Ubiquinone and other terpenoid-quinone biosynthesis in Mycobacterium sp. (strain JLS)
Subsystem of Path2Models BMID000000141250, a genome-scale metabolic model of Mycobacterium sp. (strain JLS). It holds 18 reactions and 18 genes.
The model assigns no subsystems; reactions are grouped by the KEGG pathway of their KEGG reaction, so a group may be only a fragment of its pathway. Arrows are two-way because the pipeline did not curate directions.

1. 4-(2-carboxyphenyl)-4-oxobutanoyl-CoA dehydratase (cyclizing) (MNXR32993_i), EC 4.1.3.36
   H2O + 1,4-dihydroxy-2-naphthoyl-CoA(4-) <-> H(+) + 4-(2'-carboxyphenyl)-4-oxobutyryl-CoA  (intracellular)
   Genes: Mjls_0729 or MetaCyc_GHV3_733_MONOMER
   KEGG R07263

2. O-Succinylbenzoate:CoA ligase (AMP-forming) (MNXR33936_i), EC 6.2.1.26
   diphosphate(3-) + AMP + 4-(2'-carboxyphenyl)-4-oxobutyryl-CoA <-> CoA + 2-succinatobenzoate + ATP  (intracellular)
   Genes: Mjls_0720 or MetaCyc_GHV3_3236_MONOMER or MetaCyc_GHV3_724_MONOMER
   KEGG R04030

3. (1R,6R)-6-hydroxy-2-succinylcyclohexa-2,4-diene-1-carboxylate hydrolyase (2-succinylbenzoate-forming) (MNXR4945_i), EC 4.2.1.113
   2-succinatobenzoate + H2O <-> (1R,6R)-2-(3-carboxylatopropanoyl)-6-hydroxycyclohexa-2,4-diene-1-carboxylate  (intracellular)
   Genes: Mjls_0738 or MetaCyc_GHV3_742_MONOMER
   KEGG R04031

4. 2-succinyl-6-hydroxy-2,4-cyclohexadiene-1-carboxylate synthase (MNXR57288_i), EC 4.2.99.20
   (1R,6R)-2-(3-carboxylatopropanoyl)-6-hydroxycyclohexa-2,4-diene-1-carboxylate + pyruvate <-> 2-succinyl-5-enolpyruvyl-6-hydroxy-3-cyclohexene-1-carboxylate  (intracellular)
   KEGG R08166

5. 2-succinyl-5-enolpyruvyl-6-hydroxy-3-cyclohexene-1-carboxylate synthase (MNXR57284_i), EC 2.2.1.9
   H(+) + 2-oxoglutarate + isochorismate(2-) <-> CO(2) + 2-succinyl-5-enolpyruvyl-6-hydroxy-3-cyclohexene-1-carboxylate  (intracellular)
   Genes: Mjls_0745 or MetaCyc_GHV3_749_MONOMER
   KEGG R08165

6. all-trans-polyprenyl diphosphate:1,4-dihydroxy-2-naphthoate polyprenyltransferase (MNXR59899_i), EC 2.5.1.74
   1,4-dihydroxy-2-naphthoate + all-trans-Octaprenyl diphosphate <-> diphosphate(3-) + CO(2) + 2-Demethylmenaquinone  (intracellular)
   Genes: Mjls_0696
   KEGG R05617

7. S-adenosyl-L-methione:demethylmenaquinone methyltransferase (MNXR59755_i), EC 2.1.1.163
   H(+) + S-adenosyl-L-homocysteine + Menaquinone <-> S-adenosyl-L-methionine + 2-Demethylmenaquinone  (intracellular)
   Genes: Mjls_0757
   KEGG R04993

8. R06859 (MNXR60302_i), EC 2.1.1.163
   H(+) + Phylloquinone + S-adenosyl-L-homocysteine <-> S-adenosyl-L-methionine + demethylphylloquinone  (intracellular)
   Genes: Mjls_0757
   KEGG R06859

9. R06858 (MNXR60301_i), EC 2.5.1.-
   1,4-dihydroxy-2-naphthoate + Phytyl diphosphate <-> diphosphate(3-) + CO(2) + demethylphylloquinone  (intracellular)
   Genes: Mjls_0696
   KEGG R06858

10. 3-octaprenyl-4-hydroxybenzoate carboxy-lyase (MNXR3978_i), EC 4.1.1.-
   H(+) + 4-hydroxy-3-octaprenylbenzoate <-> CO(2) + 2-octaprenylphenol  (intracellular)
   KEGG R04986

11. R04987 (MNXR15867_i), EC 1.14.13.-
   3-(all-trans-octaprenyl)benzene-1,2-diol + H2O + NADP(+) <-> H(+) + 2-octaprenylphenol + dioxygen + NADPH  (intracellular)
   KEGG R04987

12. all-trans-octaprenyl-diphosphate:4-hydroxybenzoate 3-octaprenyltransferase (MNXR55621_i), EC 2.5.1.-, 2.5.1.39
   4-hydroxybenzoate + all-trans-Octaprenyl diphosphate <-> diphosphate(3-) + 4-hydroxy-3-octaprenylbenzoate  (intracellular)
   KEGG R05615

13. R08774 (MNXR60917_i), EC 2.1.1.201
   S-adenosyl-L-homocysteine + 2-Polyprenyl-3-methyl-6-methoxy-1,4-benzoquinone <-> S-adenosyl-L-methionine + 2-Polyprenyl-6-methoxy-1,4-benzoquinone  (intracellular)
   Genes: Mjls_0757
   KEGG R08774

14. methyltransferase (MNXR56039_i), EC 2.1.1.163, 2.1.1.201
   H(+) + S-adenosyl-L-homocysteine + 2-Octaprenyl-3-methyl-6-methoxy-1,4-benzoquinone <-> S-adenosyl-L-methionine + 6-methoxy-2-octaprenyl-1,4-benzoquinone  (intracellular)
   Genes: Mjls_0757
   KEGG R04990

15. S-adenosyl-L-methionine:3-(all-trans-octaprenyl)benzene-1,2-diol 2-O-methyltransferase (MNXR3953_i), EC 2.1.1.222, 2.1.1.64
   H(+) + 2-methoxy-6-(all-trans-octaprenyl)phenol + S-adenosyl-L-homocysteine <-> S-adenosyl-L-methionine + 3-(all-trans-octaprenyl)benzene-1,2-diol  (intracellular)
   Genes: MetaCyc_GHV3_4354_MONOMER
   KEGG R04988

16. chorismate hydroxymutase (MNXR3070_i), EC 5.4.4.2, 5.4.99.6
   chorismate(2-) <-> isochorismate(2-)  (intracellular)
   Genes: Mjls_1421 or MetaCyc_GHV3_1427_MONOMER
   KEGG R01717

17. L-tyrosine:2-oxoglutarate aminotransferase (MNXR32524_i), EC 2.6.1.1, 2.6.1.5, 2.6.1.57, 2.6.1.9
   2-oxoglutarate + L-tyrosine zwitterion <-> 3-(4-hydroxyphenyl)pyruvate + L-glutamate  (intracellular)
   Genes: Mjls_2950 or Mjls_3078 or Mjls_3356 or Mjls_5363
   KEGG R00734

18. 1,4-dihydroxy-2-naphthoyl-CoA hydrolase (MNXR9109_i), EC 3.1.2.28
   H2O + 1,4-dihydroxy-2-naphthoyl-CoA(4-) <-> H(+) + CoA + 1,4-dihydroxy-2-naphthoate  (intracellular)
   KEGG R07262

Genes: Mjls_0729, MetaCyc_GHV3_733_MONOMER, Mjls_0720, MetaCyc_GHV3_3236_MONOMER, MetaCyc_GHV3_724_MONOMER, Mjls_0738, MetaCyc_GHV3_742_MONOMER, Mjls_0745, MetaCyc_GHV3_749_MONOMER, Mjls_1421, MetaCyc_GHV3_1427_MONOMER, Mjls_0757, Mjls_0696, Mjls_2950, Mjls_3078, Mjls_3356, Mjls_5363, MetaCyc_GHV3_4354_MONOMER